One subsystem of 1382927.3 (emmamglass/PATHGENN), a genome-scale metabolic model of Helicobacter pylori oki898: 3 reactions and 3 genes.
The model file names no subsystems; reactions are grouped by the subsystem or pathway that their identifiers have in BiGG, VMH, KEGG or MetaCyc, so a group may be only a fragment of its pathway.
The model names genes by KEGG entries, such as hpyj:HPOKI898_03900. These are probably homologs, not this organism's own genes.

- ATP + L-Alanine + UDP-MurNAc -> ADP + UDP-N-acetylmuramoyl-L-alanine + Phosphate + H+ in the cytosol. UDP-N-acetylmuramate:L-alanine ligase (ADP-forming) (EC 6.3.2.8), encoded by hpyj:HPOKI898_03900.
- D-Glutamate + UDP-N-acetylmuramoyl-L-alanine + ATP -> UDP-N-acetylmuramoyl-L-alanyl-D-glutamate + ADP + Phosphate + H+ in the cytosol. UDP-N-acetylmuramoyl-L-alanine:D-glutamate ligase(ADP-forming) (EC 6.3.2.9), encoded by hpyc:HPOKI112_04590.
- L-Glutamate <-> D-Glutamate in the cytosol. Glutamate Racemase (EC 5.1.1.3), encoded by hpyo:HPOK113_0567.

Genes: hpyj:HPOKI898_03900, hpyc:HPOKI112_04590, hpyo:HPOK113_0567

Subsystem: D-Glutamine and D-glutamate metabolism